Pyruvate metabolism in Bacteroides sp. CAG:1076 (metagenomic species pangenome msp_0390)
Subsystem of Gut microbiome atlas model msp_0390, a genome-scale metabolic model of Bacteroides sp. CAG:1076 (metagenomic species pangenome msp_0390). It holds 12 reactions.
The model file names no subsystems; reactions are grouped by the subsystem or pathway that their identifiers have in BiGG, VMH, KEGG or MetaCyc, so a group may be only a fragment of its pathway.

1. (S)-Malate:NADP+ oxidoreductase(oxaloacetate-decarboxylating) (rxn00159), EC 1.1.1.38, 1.1.1.39, 1.1.1.40, 4.1.1.3
   NAD + L-Malate <=> NADH + CO2 + Pyruvate  (cytosol)

2. ATP:pyruvate,water phosphotransferase (rxn00147), EC 2.7.9.2
   H2O + ATP + Pyruvate => Phosphate + AMP + Phosphoenolpyruvate + H+  (cytosol)

3. ATP:pyruvate,orthophosphate phosphotransferase (rxn00151), EC 2.7.9.1
   PPi + AMP + Phosphoenolpyruvate => ATP + Phosphate + Pyruvate + H+  (cytosol)

4. Acetyl-CoA:formate C-acetyltransferase (rxn00157), EC 2.3.1.54
   CoA + Pyruvate => Acetyl-CoA + Formate  (cytosol)

5. Acetyl-CoA hydrolase (rxn00170), EC 3.1.2.1
   H2O + Acetyl-CoA => CoA + Acetate + H+  (cytosol)

6. (S)-Malate:NADP+ oxidoreductase(oxaloacetate-decarboxylating) (rxn00161), EC 1.1.1.38, 1.1.1.39, 1.1.1.40, 4.1.1.3
   NADP + L-Malate <=> NADPH + CO2 + Pyruvate  (cytosol)

7. NTP:pyruvate O2-phosphotransferase (rxn01667), EC 2.7.1.40
   Phosphoenolpyruvate + NDP => Pyruvate + NTP  (cytosol)

8. Oxaloacetate carboxy-lyase (rxn00162), EC 4.1.1.3
   Oxaloacetate + H+ => CO2 + Pyruvate  (cytosol)

9. Acetyl adenylate:CoA ligase (AMP-forming) (rxn00176), EC 6.2.1.1
   CoA + Acetyl adenylate => AMP + Acetyl-CoA  (cytosol)

10. Acetate:CoA ligase (AMP-forming) (rxn00226), EC 6.2.1.1
   PPi + Acetyl adenylate => ATP + Acetate + H+  (cytosol)

11. S-(2-Hydroxyacyl)glutathione hydrolase (rxn01274), EC 3.1.2.6
   H2O + (R)-S-Lactoylglutathione => GSH + H+ + D-Lactate  (cytosol)

12. (R)-S-Lactoylglutathione methylglyoxal-lyase (isomerizing) (rxn01834), EC 4.4.1.5
   (R)-S-Lactoylglutathione => GSH + 2-Oxopropanal  (cytosol)